Reactions with no subsystem in Gardnerella vaginalis
Subsystem of 2702.328 (emmamglass/bacterialvaginosis_interactions), a genome-scale metabolic model of Gardnerella vaginalis. It holds 89 reactions and 50 genes.
Identifiers like gvh:HMPREF9231_0350 are KEGG genes, often of other species, which seem to stand in for this genome's matching genes.

1. Fructokinase (rxn33497_c), EC 2.7.1.1, 2.7.1.4
   ATP + D-Fructose <-> D-fructose-6-phosphate + ADP + H+  (cytosol)
   Genes: gvh:HMPREF9231_0350

2. Glycodeoxycholate amidohydrolase (rxn03094_c), EC 3.5.1.24
   Glycodeoxycholate + H2O <-> Deoxycholate + Glycine  (cytosol)
   Genes: metg:HT051_02635

3. Protein biosynthesis (protein_rxn)
   0.05 L-Histidine + 0.05 L-Tryptophan + 0.5 L-Alanine + 0.25 L-Arginine + 0.5 L-Asparagine + 0.5 L-Aspartate + 0.05 L-Cysteine + 0.25 L-Glutamine + 0.5 L-Glutamate + 0.5 Glycine + 0.5 L-Isoleucine + 0.5 L-Leucine + 0.5 L-Lysine + 0.25 L-Methionine + 0.5 L-Phenylalanine + 0.25 L-Proline + 0.5 L-Serine + 0.5 L-Threonine + 0.25 L-Tyrosine + 0.5 L-Valine + H2O + 20 ATP -> Protein biosynthesis + 20 ADP + 20 Phosphate  (cytosol)

4. Biomass Reaction (biomass_GmPos)
   0.4 Protein biosynthesis + 0.15 RNA transcription + 0.05 DNA replication + 0.05 Lipid + 0.2 Cell Wall polymer + 0.2 Cofactor Pool + 20 H2O + 20 ATP -> Biomass + 20 ADP + 20 Phosphate  (cytosol)

5. Taurodeoxycholate amidohydrolase (rxn03095_c), EC 3.5.1.24
   Taurodeoxycholate + H2O <-> Taurine + Deoxycholate  (cytosol)
   Genes: metg:HT051_02635

6. Pled (rxn26310_c), EC 2.7.7.65
   2 GTP <-> cdiGMP + 2 PPi + 2 H+  (cytosol)
   Genes: mbu:Mbur_1899 or bmx:BMS_2753 or bsed:DN745_08300 or pcay:FRD00_28285 or gba:J421_2715 or cap:CLDAP_13880

7. Se-Adenosylselenohomocysteine hydrolase (rxn03378_c), EC 3.3.1.1
   Se-Adenosylselenohomocysteine + H2O <-> Selenohomocysteine + Adenosine  (cytosol)
   Genes: gvg:HMPREF0421_20382

8. (S)-2-Aceto-2-hydroxybutanoate pyruvate-lyase (carboxylating) (rxn31792_c), EC 2.2.1.6
   2-Oxobutyrate + 2-Hydroxyethyl-ThPP <-> 2-Aceto-2-hydroxybutanoate + TPP  (cytosol)
   Genes: gvh:HMPREF9231_0674

9. (S)-2-Acetolactate pyruvate-lyase (carboxylating) (rxn34626_c), EC 2.2.1.6
   2-Hydroxyethyl-ThPP + Pyruvate <-> (2S)-2-hydroxy-2-methyl-3-oxobutanoate + TPP  (cytosol)
   Genes: gvh:HMPREF9231_0674

10. 2-Acetolactate pyruvate-lyase (carboxylating) (rxn33391_c), EC 2.2.1.6
   Pyruvate + 2-Hydroxyethyl-ThPP <-> TPP + ALCTT  (cytosol)
   Genes: gvh:HMPREF9231_0674

11. Glucose 6-Phosphate Dehydrogenase (G6P-A) (rxn35355_c), EC 1.1.1.49
   NADP + 6-O-phosphonato-alpha-D-glucopyranose <-> NADPH + H+ + 6-phospho-D-glucono-1-5-lactone  (cytosol)
   Genes: gvg:HMPREF0421_21326

12. Cyanoglycoside glucohydrolase (rxn32425_c), EC 3.2.1.21
   Cyanoglycoside + H2O <-> Cyanohydrin + D-Glucose  (cytosol)
   Genes: noa:BKM31_32915 or now:GBF35_11770

13. B-Galactosidase (rxn29965_c), EC 3.2.1.108, 3.2.1.23
   Galactose + D-Glucose -> LACT + H2O  (cytosol)
   Genes: alus:STSP2_02529 or gvh:HMPREF9231_1385 or bbp:BBPR_0482 or tit:Thit_0052 or gvg:HMPREF0421_21247

14. Monocarboxylic acid amide amidohydrolase (rxn06522_c), EC 3.5.1.4
   Monocarboxylic acid amide + H2O <-> Carboxylic acid + NH3  (cytosol)
   Genes: lagg:B0E33_10030 or vei:Veis_0353

15. ATP:adenylylsulfate 3'-phosphotransferase (rxn03372_c), EC 2.7.1.25
   Adenylylselenate + ATP <-> 3'-Phosphoadenylylselenate + ADP + H+  (cytosol)
   Genes: abq:ABAZ39_06030 or azt:TSH58p_03810 or rpe:RPE_1761 or gak:X907_0578 or pmob:HG718_01310 or rpd:RPD_1153

16. CTP:tRNA cytidylyltransferase (rxn16221_c), EC 2.7.7.72
   tRNA with a 3' cytidine + CTP <-> tRNA with a 3' CC + PPi + H+  (cytosol)
   Genes: chu:CHU_2535

17. ATP:tRNA adenylyltransferase (rxn16223_c), EC 2.7.7.72
   tRNA with a 3' CC + ATP <-> tRNA with a 3' CCA end + PPi + H+  (cytosol)
   Genes: chu:CHU_2535

18. Alpha-Amylase, Amy3, Putative / 1,4-Alpha-D-Glucan Glucanohydrolase, Putative (rxn31228_c), EC 3.2.1.1
   Starch <-> Dextrin  (cytosol)
   Genes: gvh:HMPREF9231_1307 or gvg:HMPREF0421_20579

19. biotin carboxylase (rxn34708_c), EC 6.3.4.14
   ATP + H2CO3 + Holo-[carboxylase] <-> Carboxybiotin-carboxyl-carrier protein + ADP + Phosphate + H+  (cytosol)
   Genes: gvg:HMPREF0421_21230

20. Os03g0599800 protein (rxn21936_c), EC 5.4.99.30
   UDP-L-arabinofuranose <-> UDP-L-arabinose  (cytosol)
   Genes: lacy:A4V08_23345 or gvg:HMPREF0421_20414

21. R05617_c (rxn31476_c)
   14 Farnesylfarnesylgeraniol + 37 1-4-Dihydroxy-2-naphthoate <-> 47 2dmmq7 + 27 CO2 + 14 PPi + 135 H+  (cytosol)
   Genes: gvh:HMPREF9231_0993

22. Udp Glucose Nad 6 Oxidoreductase (rxn31394_c)
   H2O + NAD + UDP-glucose -> UDPglucuronate + NADH + 4 H+  (cytosol)
   Genes: sst:SSUST3_0748

23. O3-Acetyl-L-serine acetate-lyase (adding hydrogen sulfide) (rxn33241_c), EC 2.5.1.47, 2.5.1.49
   H2S2O3 + O-Acetyl-L-serine + trdrd <-> Sulfite + L-Cysteine + Acetate + H+ + trdox  (cytosol)
   Genes: gvg:HMPREF0421_21031 or pfla:Pflav_073950

24. Hydrogen Sulfide Nadp Oxidoreductase (rxn31408_c)
   3 H2O + NADP + H2S <-> NADPH + 5 H+ + Sulfite  (cytosol)

25. biotin synthase (ala-L producing) (rxn10089_c)
   Dethiobiotin + L-Cysteine -> L-Alanine + 2 H+ + BIOT  (cytosol)

26. N-Acetylmuramoyl-Ala amidohydrolase (rxn02875_c), EC 3.5.1.28
   N-Acetylmuramoyl-Ala + H2O <-> N-Acetyl-D-muramoate + L-Alanine  (cytosol)
   Genes: aft:BBF96_05200 or aur:HMPREF9243_1865 or cth:Cthe_0605 or lagl:BEN83_03485

27. aminopeptidase (ala-gln) (rxn30241_c)
   L-ala-L-gln + H2O <-> L-Alanine + L-Glutamine  (cytosol)

28. aminopeptidase (ala-leu) (rxn30240_c)
   L-ala-L-leu + H2O <-> L-Alanine + L-Leucine  (cytosol)

29. aminopeptidase (met-ala) (rxn30247_c)
   L-met-L-ala + H2O <-> L-Alanine + L-Methionine  (cytosol)

30. aminopeptidase (ala-his) (rxn30239_c)
   L-ala-L-his + H2O <-> L-Alanine + L-Histidine  (cytosol)

31. para-aminobenzoate synthetase component II (rxn11258_c)
   L-Glutamine + Chorismate -> Pyruvate + L-Glutamate + H+ + ABEE  (cytosol)

32. Pyruvate Oxidase (2) (rxn10878_c)
   H2O + 1.5 O2 + Phosphate + Pyruvate + H+ <-> CO2 + 2 H2O2 + Acetylphosphate  (cytosol)

33. Ornithine Aminotransferase (rxn30091_c)
   2-Oxoglutarate + 2,5-Diaminopentanoate <-> L-Glutamate + L-Glutamate5-semialdehyde  (cytosol)

34. Cofactor Pool (cofactor_rxn)
   0.005 ABEE + 0.005 Mn2+ + 0.005 Na+ + 0.005 Ca2+ + 0.005 K+ + 0.005 BIOT + 0.005 PAN + 0.005 Pyridoxol + 0.005 Folate + 0.005 Nicotinamide + 0.005 Riboflavin + 0.005 Thiamin + 0.005 Co2+ + 0.005 Mg + 0.005 Fe2+ + 0.005 Cl- + 0.005 Acetyl-CoA + 0.0005 CoA + 0.0005 FAD + 0.005 NAD + 0.005 NADH + 0.005 NADP + 0.005 NADPH + 0.005 ATP + 0.005 ADP + 0.5 Phosphate + 0.005 PPi + 0.005 GTP + 0.005 GDP -> Cofactor Pool  (cytosol)

35. dTDPglucose 4-epimerase (rxn32605_c), EC 5.1.3.2
   dTDPglucose <-> dTDP-galactose  (cytosol)
   Genes: con:TQ29_09885 or gvg:HMPREF0421_21174

36. Udp-Glucose:1,2-Diacyl-3-O-(Alpha-D-Glucopyranosyl)-Sn-Glycerol (1->2) Glucosyltransferase (rxn06869_c), EC 2.4.1.208
   1,2-Diacyl-3-O-(alpha-D-glucopyranosyl)-sn-glycerol + UDP-glucose <-> Glcalpha1->2Glcalpha1->3acyl2Gro + UDP  (cytosol)
   Genes: fma:FMG_0874

37. tRNA-guanine:queuine tRNA-ribosyltransferase (rxn06485_c), EC 2.4.2.29
   Base Q + tRNA guanine <-> tRNA queuine + Guanine  (cytosol)
   Genes: gvh:HMPREF9231_0066

38. 2-dehydro-L-idonate:NADP+ 5-oxidoreductase (rxn15833_c), EC 1.1.1.274
   2-Dehydro-D-galactonate + NADP <-> 2,5-diketo-D-gluconate + NADPH + H+  (cytosol)
   Genes: gvg:HMPREF0421_20375

39. Atp:L-Selenomethione S-Adenosyltransferase (rxn03264_c), EC 2.5.1.6
   H2O + ATP + Selenomethionine <-> Se-Adenosylselenomethionine + Phosphate + PPi + H+  (cytosol)
   Genes: gvh:HMPREF9231_0802

40. ATP:N-acetyl-D-glucosamine 1-phosphotransferase (rxn15882_c), EC 2.7.1.162
   ATP + N-Acetyl-beta-D-glucosamine <-> 2-acetamido-2-deoxy-1-O-phosphonato-alpha-D-glucopyranose + ADP + H+  (cytosol)
   Genes: mro:MROS_1678

41. protoporphyrinogen oxidase anaerobic (rxn13893_c)
   ProtoporphyrinogenIX <-> 6 H+ + Protoporphyrin  (cytosol)

42. Protoporphyrinogen oxidase (rxn28460_c), EC 1.3.3.4
   3 O2 + 6 H+ + ProtoporphyrinogenIX <-> 6 H2O + Protoporphyrin  (cytosol)

43. Fatty acid oxidation (double bond on odd num. carbon), peroxisomal (rxn09471_c)
   Tetradecenoyl-CoA + 6 H2O + 6 NAD + 5 O2 + 6 CoA <-> 6 NADH + 7 Acetyl-CoA + 5 H2O2 + 7 H+  (cytosol)

44. fatty acid oxidation (tetradecansoyl-CoA), peroxisomal (rxn09463_c)
   Lignoceroyl-CoA + 3 H2O + 3 NAD + 3 O2 + 3 CoA <-> 3 NADH + 3 Acetyl-CoA + 3 H2O2 + 3 H+ + strcoa  (cytosol)

45. L-Aspartate:ammonia ligase (ADP-forming) (rxn00339_c), EC 6.3.1.4
   ATP + NH3 + L-Aspartate -> L-Asparagine + ADP + Phosphate + H+  (cytosol)

46. ornithine carbamoyltransferase (rxn30043_c), EC 2.1.3.3
   2,5-Diaminopentanoate + Carbamoylphosphate -> Phosphate + H+ + Citrulline  (cytosol)

47. fatty-acid--CoA ligase (n-C24:0), peroxisomal (rxn09446_c)
   tetracosanoate + ATP + CoA -> Lignoceroyl-CoA + PPi + AMP + H+  (cytosol)

48. UTP:Sedoheptulose 7-phosphate 1-phosphotransferase (rxn01347_c), EC 2.7.1.11
   UTP + Sedoheptulose7-phosphate <-> UDP + H+ + Sedoheptulose 1,7-bisphosphate  (cytosol)

49. CTP:Sedoheptulose 7-phosphate 1-phosphotransferase (rxn01346_c), EC 2.7.1.11
   CTP + Sedoheptulose7-phosphate <-> H+ + CDP + Sedoheptulose 1,7-bisphosphate  (cytosol)

50. acyl carrier protein synthase, mitochondrial (rxn09532_c)
   H2O + CoA -> Adenosine 3-5-bisphosphate + 2 H+ + Phosphopantetheine  (cytosol)

51. 3'(2'),5'-BISPHOSPHATE-NUCLEOTIDASE-RXN (rxn32810_c), EC 3.1.3.7
   Adenosine 3-5-bisphosphate + H2O -> Phosphate + AMP  (cytosol)
   Genes: dal:Dalk_2742 or kst:KSMBR1_2007 or gvh:HMPREF9231_1063

52. palmitoyl-UDP-glucosyltransferase (monoglucosyl) (rxn10280_c)
   1,2-Diacyl-sn-glycerol dihexadecanoyl + UDP-glucose <-> UDP + Monoglucosyl-1,2 dipalmitoylglycerol  (cytosol)

53. Lipid composition (lipid_rxn)
   0.005 Phosphatidylglycerophosphate ditetradecanoyl + 0.005 Phosphatidylglycerol dioctadecanoyl + 0.005 Diglucosyl-1,2 dipalmitoylglycerol + 0.005 Diglucosyl-1,2 dimyristoylglycerol + 0.005 Monoglucosyl-1,2 dipalmitoylglycerol + 0.005 Monoglucosyl-1,2 dimyristoylglycerol + 0.005 Phosphatidylglycerophosphate dihexadecanoyl -> Lipid  (cytosol)

54. palmitoyl-UDP-glucosyltransferase (diglucosyl) (rxn10271_c)
   UDP-glucose + Monoglucosyl-1,2 dipalmitoylglycerol <-> UDP + Diglucosyl-1,2 dipalmitoylglycerol  (cytosol)

55. Sodium Pump (rxn18910_c), EC 3.6.3.9, 7.2.2.l
   H2O [extracellular] + 2 K+ [extracellular] + 3 Na+ [extracellular] + ATP [cytosol] <-> ADP [cytosol] + Phosphate [cytosol] + H+ [cytosol] + 2 K+ [cytosol] + 3 Na+ [cytosol]

56. (E)-Octaprenyl-Diphosphate:Isopentenyl-Diphosphate Octaprenyltranstransferase (rxn05028_c), EC 2.5.1.-, 2.5.1.84, 2.5.1.85
   Isopentenyldiphosphate + Farnesylfarnesylgeraniol -> Solanesyl diphosphate + PPi + H+  (cytosol)

57. OPPSYN-RXN (rxn38904_c), EC 2.5.1.-
   Solanesyl diphosphate + Isopentenyldiphosphate -> (2E,6E,10E,14E,18E,22E,26E,30E,34E)-3,7,11,15,19,23,27,31,35,39-decamethyltetraconta-2,6,10,14,18,22,26,30,34,38-decaen-1-yl diphosphate + PPi + H+  (cytosol)

58. undecaprenyl-diphosphate synthase (rxn30322_c)
   Isopentenyldiphosphate + (2E,6E,10E,14E,18E,22E,26E,30E,34E)-3,7,11,15,19,23,27,31,35,39-decamethyltetraconta-2,6,10,14,18,22,26,30,34,38-decaen-1-yl diphosphate -> PPi + H+ + Bactoprenyl diphosphate  (cytosol)

59. undecaprenyl-diphosphate synthase (rxn30323_c)
   (E,E,E,E,E,E,E,Z,Z) Decaprenyl diphosphate + Isopentenyldiphosphate <-> PPi + H+ + Bactoprenyl diphosphate  (cytosol)

60. aminopeptidase (pro-gly) (rxn08133_c), EC 3.4.11.2
   L-Prolinylglycine + H2O -> Glycine + 2 H+ + L-Proline  (cytosol)

61. DNA replication (dna_rxn)
   dATP + 0.5 dCTP + TTP + 0.5 dGTP + 4 ATP + H2O -> DNA replication + 4 ADP + 4 Phosphate + PPi  (cytosol)

62. 5',5'''-P-1,P-4-tetraphosphate phosphorylase (rxn12854_c)
   ADP + GTP + H+ <-> H2O + Phosphate + AppppA  (cytosol)

63. Nicotinate Nucleotide Pyrophosphate Phosphoribosyltransferase Carboxylating (rxn31437_c)
   3 Quinolinate + H+ + 5 PRPP -> 6 PPi + 13 CO + 3 Nicotinate ribonucleotide  (cytosol)

64. Hydrogen-sulfide:ferredoxin oxidoreductase (rxn11987_c), EC 1.8.7.1
   3 H2O + Selenide + 6 Oxidizedferredoxin <-> 7 H+ + Selenite + 6 Reducedferredoxin  (cytosol)

65. Hydrogen selenide:NADP+ oxidoreductase (rxn06418_c), EC 1.8.1.2
   3 H2O + 3 NADPH + Selenide <-> 3 NADP + 10 H+ + Selenite  (cytosol)

66. CDP-Diacylglycerol pyrophostatase (n-C16:0) (rxn08202_c), EC 3.6.1.26
   CDP-1,2-dihexadecanoylglycerol + H2O <-> CMP + H+ + 1,2-dihexadecanoyl-sn-glycerol 3-phosphate  (cytosol)

67. Phospholipase A1 (phosphatidate, n-C16:0) (periplasm) (rxn09126_c), EC 3.1.1.32
   1,2-dihexadecanoyl-sn-glycerol 3-phosphate + H2O <-> 2-hexadecanoyl-sn-glycerol 3-phosphate + H+ + Palmitate  (cytosol)

68. Lysophospholipase L2 (2-acylglycerophosphotidate, n-C16:0) (rxn08820_c), EC 3.1.1.5
   H2O + 2-hexadecanoyl-sn-glycerol 3-phosphate <-> 2 H+ + Glycerol-3-phosphate + Palmitate  (cytosol)

69. Phosphatidylglycerol synthase (n-C16:0) (rxn09111_c), EC 2.7.8.5
   CDP-1,2-dihexadecanoylglycerol + Glycerol-3-phosphate <-> Phosphatidylglycerophosphate dihexadecanoyl + CMP  (cytosol)

70. Phosphatidylglycerol synthase (n-C14:0) (rxn09109_c), EC 2.7.8.5
   CDP-1,2-ditetradecanoylglycerol + Glycerol-3-phosphate <-> CMP + Phosphatidylglycerophosphate ditetradecanoyl  (cytosol)

71. glycerol-3-phosphate acyltransferase (C14:0) (rxn08547_c), EC 2.3.1.15
   Glycerol-3-phosphate + Myristoyl-ACP <-> ACP + 1-tetradecanoyl-sn-glycerol 3-phosphate  (cytosol)

72. 1-tetradecanoyl-sn-glycerol 3-phosphate O-acyltransferase (n-C14:0) (rxn08084_c), EC 2.3.1.51
   1-tetradecanoyl-sn-glycerol 3-phosphate + H+ + Myristoyl-ACP <-> 1,2-ditetradecanoyl-sn-glycerol 3-phosphate + ACP  (cytosol)

73. diacylglycerol kinase (n-C14:0) (rxn08295_c), EC 2.7.1.107
   ATP + 1,2-Diacyl-sn-glycerol ditetradecanoyl <-> ADP + 1,2-ditetradecanoyl-sn-glycerol 3-phosphate  (cytosol)

74. CDP-Diacylglycerol pyrophostatase (n-C14:0) (rxn08200_c), EC 3.6.1.26
   CDP-1,2-ditetradecanoylglycerol + H2O <-> CMP + H+ + 1,2-ditetradecanoyl-sn-glycerol 3-phosphate  (cytosol)

75. diacylglycerol kinase (n-C16:0) (rxn34879_c), EC 2.7.1.107
   ATP + 1,2-Diacyl-sn-glycerol dihexadecanoyl <-> ADP + 1,2-dihexadecanoyl-sn-glycerol 3-phosphate  (cytosol)

76. Decaprenyl diphosphate synthase (rxn39069_c)
   7 Isopentenyldiphosphate + Farnesyldiphosphate <-> 7 PPi + 7 H+ + (E,E,E,E,E,E,E,Z,Z) Decaprenyl diphosphate  (cytosol)

77. myristoyl-UDP-glucosyltransferase (monoglucosyl) (rxn10281_c)
   1,2-Diacyl-sn-glycerol ditetradecanoyl + UDP-glucose <-> UDP + Monoglucosyl-1,2 dimyristoylglycerol  (cytosol)

78. myristoyl-UDP-glucosyltransferase (diglucosyl) (rxn10272_c)
   UDP-glucose + Monoglucosyl-1,2 dimyristoylglycerol <-> UDP + Diglucosyl-1,2 dimyristoylglycerol  (cytosol)

79. Peptidoglycan synthesis (peptidoglycan_rxn)
   Undecaprenyl-diphospho-N-acetylmuramoyl-(N-acetylglucosamine)-L-alanyl-gamma-D-glutamyl-L-lysyl-D-alanyl-D-alanine + Undecaprenyl-diphospho-N-acetylmuramoyl--N-acetylglucosamine-L-ala-D-glu-meso-2-6-diaminopimeloyl-D-ala-D-ala + 4 ATP + H2O -> generic peptidoglycan (mass) + Bactoprenyl diphosphate + 0.5 D-Alanine + 4 ADP + 4 Phosphate  (cytosol)

80. UDP-N-acetylmuramoyl-L-alanyl-D-gamma-glutamyl-meso-2,6-diaminopimelate-D-alanine L,D-carboxypeptidase (rxn09359_c)
   UDP-N-acetylmuramoyl-L-alanyl-D-gamma-glutamyl-meso-2,6-diaminopimelate-D-alanine + H2O <-> D-Alanine + UDP-N-acetylmuramoyl-L-alanyl-D-gamma-glutamyl-meso-2-6-diaminopimelate  (cytosol)

81. Gram positive cell wall biosynthesis (GmPos_cellwall)
   0.05 Teichoic acid + 1.5 generic peptidoglycan (mass) -> Cell Wall polymer  (cytosol)

82. Teichoic acid biosynthesis (teichoicacid_rxn)
   N-Acetyl-beta-D-mannosaminyl-1,4-N-acetyl-D- glucosaminyldiphosphoundecaprenol + CDPglycerol -> CMP + Teichoic acid  (cytosol)

83. UDP-N-acetylmuramate:L-alanyl-gamma-D-glutamyl-meso-diaminopimelate-D-alanine ligase (rxn09360_c)
   L-alanine-D-glutamate-meso-2,6-diaminoheptanedioate-D-alanine + ATP + UDP-MurNAc <-> ADP + Phosphate + H+ + UDP-N-acetylmuramoyl-L-alanyl-D-gamma-glutamyl-meso-2,6-diaminopimelate-D-alanine  (cytosol)

84. Pyridoxal 5'-Phosphate Synthase (Glutamine Hydrolyzing) (rxn23024_c), EC 4.3.3.6
   NH3 + ribose-5-phosphate + Glyceraldehyde3-phosphate -> Pyridoxal phosphate + 4 H2O + Phosphate + H+  (cytosol)

85. RNA transcription (rna_rxn)
   0.5 CTP + 0.5 UTP + 2 ATP + 0.5 GTP + H2O -> RNA transcription + 2 ADP + 2 Phosphate + PPi  (cytosol)

86. Phospholipase A1 (phosphatidylglycerol, n-C18:0) (periplasm) (rxn09142_c), EC 3.1.1.32
   H2O + Phosphatidylglycerol dioctadecanoyl <-> 2-Acyl-sn-glycero-3-phosphoglycerol octadecanoyl + H+ + ocdca  (cytosol)

87. Lysophospholipase L2 (2-acylglycerophosphoglycerol, n-C18:0) (rxn08850_c), EC 3.1.1.5
   H2O + 2-Acyl-sn-glycero-3-phosphoglycerol octadecanoyl <-> H+ + ocdca + Glycerophosphoglycerol  (cytosol)

88. rxn41785_c, EC 1.17.1.11
   NAD + 2 Formate + 2 Oxidized-ferredoxins <-> NADH + 2 CO2 + H+ + 2 Reduced-ferredoxins  (cytosol)

89. rxn41598_c, EC 1.18.6.2
   40 H2O + 40 ATP + N2 + 12 Reduced-ferredoxins <-> 40 ADP + 40 Phosphate + 2 NH3 + 26 H+ + 3 H2 + 12 Oxidized-ferredoxins  (cytosol)

Genes: gvh:HMPREF9231_0350, metg:HT051_02635, mbu:Mbur_1899, bmx:BMS_2753, bsed:DN745_08300, pcay:FRD00_28285, gba:J421_2715, cap:CLDAP_13880, gvg:HMPREF0421_20382, gvh:HMPREF9231_0674, alus:STSP2_02529, gvh:HMPREF9231_1385, bbp:BBPR_0482, tit:Thit_0052, gvg:HMPREF0421_21247, gvg:HMPREF0421_21326, noa:BKM31_32915, now:GBF35_11770, dal:Dalk_2742, kst:KSMBR1_2007, gvh:HMPREF9231_1063, lagg:B0E33_10030, vei:Veis_0353, abq:ABAZ39_06030, azt:TSH58p_03810, rpe:RPE_1761, gak:X907_0578, pmob:HG718_01310, rpd:RPD_1153, chu:CHU_2535, gvh:HMPREF9231_1307, gvg:HMPREF0421_20579, gvg:HMPREF0421_21230, lacy:A4V08_23345, gvg:HMPREF0421_20414, gvh:HMPREF9231_0993, sst:SSUST3_0748, gvg:HMPREF0421_21031, pfla:Pflav_073950, aft:BBF96_05200, aur:HMPREF9243_1865, cth:Cthe_0605, lagl:BEN83_03485, con:TQ29_09885, gvg:HMPREF0421_21174, fma:FMG_0874, gvh:HMPREF9231_0066, gvg:HMPREF0421_20375, gvh:HMPREF9231_0802, mro:MROS_1678